cl2-2c_transposed_filled_constrained (YahyaFarooqi/AntiGEM): Glycolysis / Gluconeogenesis
Organism: Bacillus subtilis subsp. subtilis str. 168
10 reactions and 14 genes.
The model file names no subsystems; reactions are grouped by the subsystem or pathway that their identifiers have in BiGG, VMH, KEGG or MetaCyc, so a group may be only a fragment of its pathway.

1. Glucose-6-phosphate isomerase, EC 5.3.1.9
   D-Glucose 6-phosphate => D-Fructose 6-phosphate  (cytosol)
   Genes: pgi
   MetaNetX MNXR102535

2. Phosphofructokinase, EC 2.7.1.11
   ATP + D-Fructose 6-phosphate => ADP + D-Fructose 1,6-bisphosphate + H+  (cytosol)
   Genes: pfkA
   Rhea 16111, 16109; MetaNetX MNXR102507

3. Fructose-bisphosphate aldolase, EC 4.1.2.13
   D-Fructose 1,6-bisphosphate => Dihydroxyacetone phosphate + Glyceraldehyde 3-phosphate  (cytosol)
   Genes: iolJ or fbaA
   Rhea 14729, 14732; KEGG R01068; MetaNetX MNXR99459

4. Triose-phosphate isomerase, EC 5.3.1.1
   Dihydroxyacetone phosphate => Glyceraldehyde 3-phosphate  (cytosol)
   Genes: tpiA
   Rhea 18587, 18588; KEGG R01015; MetaNetX MNXR104918

5. Glyceraldehyde-3-phosphate dehydrogenase, EC 1.2.1.12, 1.2.1.59
   Glyceraldehyde 3-phosphate + Nicotinamide adenine dinucleotide + Phosphate => 3-Phospho-D-glyceroyl phosphate + H+ + Nicotinamide adenine dinucleotide - reduced  (cytosol)
   Genes: gapA
   Rhea 10303, 10300; KEGG R01061; MetaNetX MNXR100040

6. Phosphoglycerate kinase, EC 2.7.2.3
   3-Phospho-D-glyceroyl phosphate + ADP => 3-Phospho-D-glycerate + ATP  (cytosol)
   Genes: pgk
   Rhea 14801, 14804; KEGG R01512; MetaNetX MNXR102538

7. Phosphoglycerate mutase, EC 5.4.2.1, 5.4.2.11, 5.4.2.12
   3-Phospho-D-glycerate => D-Glycerate 2-phosphate  (cytosol)
   Genes: pgm
   Rhea 15902, 15903; KEGG R01518; MetaNetX MNXR102547

8. Enolase, EC 4.2.1.11
   D-Glycerate 2-phosphate => H2O + Phosphoenolpyruvate  (cytosol)
   Genes: eno
   Rhea 10166, 10165; KEGG R00658; MetaNetX MNXR97932

9. Pyruvate kinase, EC 2.7.1.40
   ADP + H+ + Phosphoenolpyruvate => ATP + Pyruvate  (cytosol)
   Genes: pyk
   Rhea 18160, 18159; KEGG R00200; MetaNetX MNXR103371

10. Pyruvate dehydrogenase, EC 1.8.1.4, 1.2.1.51, 1.2.4.1, 2.3.1.12
   Coenzyme A + Nicotinamide adenine dinucleotide + Pyruvate => Acetyl-CoA + CO2 + Nicotinamide adenine dinucleotide - reduced  (cytosol)
   Genes: pdhA and pdhB and pdhC and pdhD
   Rhea 28043, 28045; KEGG R00209; MetaNetX MNXR102425

Genes: iolJ, fbaA, gapA, eno, pgi, pyk, tpiA, pdhA, pdhB, pdhC, pdhD, pfkA, pgk, pgm